Transport in Lactobacillus acidophilus (part 1 of 2)
Subsystem of Lactobacillus acidophilus strain MN-BM-F01 (Tjmoutinho/Lactobacillus), a genome-scale metabolic model of Lactobacillus acidophilus. It holds 90 reactions and 69 genes.
The model file names no subsystems; reactions are grouped by the subsystem or pathway that their identifiers have in BiGG, VMH, KEGG or MetaCyc, so a group may be only a fragment of its pathway.

1. L-methionine R-oxide transport via ABC system (rxn05614_c)
   H2O [cytosol] + ATP [cytosol] + L-methionine R-oxide [extracellular] → ADP [cytosol] + Phosphate [cytosol] + H+ [cytosol] + L-methionine R-oxide [cytosol]
   Genes: (1579__SBML_DOT!SBML_DOT__peg_._762 or 1579__SBML_DOT!SBML_DOT__peg_._95) and 1579__SBML_DOT!SBML_DOT__peg_._764

2. Lead (Pb+2) ABC transporter (rxn10344_c)
   H2O [cytosol] + ATP [cytosol] + Pb [cytosol] → ADP [cytosol] + Phosphate [cytosol] + H+ [cytosol] + Pb [extracellular]
   Genes: 1579__SBML_DOT!SBML_DOT__peg_._1179 or 1579__SBML_DOT!SBML_DOT__peg_._627

3. glycine transport in/out via proton symport (rxn05582_c), EC 2.A.3.1.-
   Glycine [extracellular] + H+ [extracellular] ⇌ Glycine [cytosol] + H+ [cytosol]
   Genes: 1579__SBML_DOT!SBML_DOT__peg_._1694

4. oligopeptide-transporting ATPase (rxn05542_c), EC 3.6.3.23, 3.A.1.5.-
   H2O [cytosol] + ATP [cytosol] + L-alanylglycine [extracellular] → ADP [cytosol] + Phosphate [cytosol] + H+ [cytosol] + L-alanylglycine [cytosol]
   Genes: (1579__SBML_DOT!SBML_DOT__peg_._1320 or 1579__SBML_DOT!SBML_DOT__peg_._251) or (1579__SBML_DOT!SBML_DOT__peg_._1318 or 1579__SBML_DOT!SBML_DOT__peg_._249) or (1579__SBML_DOT!SBML_DOT__peg_._1321 or 1579__SBML_DOT!SBML_DOT__peg_._250) or (1579__SBML_DOT!SBML_DOT__peg_._1316 or 1579__SBML_DOT!SBML_DOT__peg_._1317 or 1579__SBML_DOT!SBML_DOT__peg_._1350 or 1579__SBML_DOT!SBML_DOT__peg_._1351 or 1579__SBML_DOT!SBML_DOT__peg_._1352 or 1579__SBML_DOT!SBML_DOT__peg_._1574 or 1579__SBML_DOT!SBML_DOT__peg_._1608 or 1579__SBML_DOT!SBML_DOT__peg_._1609 or 1579__SBML_DOT!SBML_DOT__peg_._194 or 1579__SBML_DOT!SBML_DOT__peg_._241 or 1579__SBML_DOT!SBML_DOT__peg_._242 or 1579__SBML_DOT!SBML_DOT__peg_._244 or 1579__SBML_DOT!SBML_DOT__peg_._245 or 1579__SBML_DOT!SBML_DOT__peg_._246 or 1579__SBML_DOT!SBML_DOT__peg_._247 or 1579__SBML_DOT!SBML_DOT__peg_._342 or 1579__SBML_DOT!SBML_DOT__peg_._400 or 1579__SBML_DOT!SBML_DOT__peg_._401 or 1579__SBML_DOT!SBML_DOT__peg_._402 or 1579__SBML_DOT!SBML_DOT__peg_._661 or 1579__SBML_DOT!SBML_DOT__peg_._662 or 1579__SBML_DOT!SBML_DOT__peg_._663 or 1579__SBML_DOT!SBML_DOT__peg_._755 or 1579__SBML_DOT!SBML_DOT__peg_._882 or 1579__SBML_DOT!SBML_DOT__peg_._883 or 1579__SBML_DOT!SBML_DOT__peg_._884)

5. Dipeptide transport via ABC system (ala-thr) (rxn05545_c), EC 3.A.1.5.-
   H2O [cytosol] + ATP [cytosol] + ala-L-Thr-L [extracellular] → ADP [cytosol] + Phosphate [cytosol] + H+ [cytosol] + ala-L-Thr-L [cytosol]
   Genes: (1579__SBML_DOT!SBML_DOT__peg_._1320 or 1579__SBML_DOT!SBML_DOT__peg_._251) or (1579__SBML_DOT!SBML_DOT__peg_._1318 or 1579__SBML_DOT!SBML_DOT__peg_._249) or (1579__SBML_DOT!SBML_DOT__peg_._1321 or 1579__SBML_DOT!SBML_DOT__peg_._250) or (1579__SBML_DOT!SBML_DOT__peg_._1316 or 1579__SBML_DOT!SBML_DOT__peg_._1317 or 1579__SBML_DOT!SBML_DOT__peg_._1350 or 1579__SBML_DOT!SBML_DOT__peg_._1351 or 1579__SBML_DOT!SBML_DOT__peg_._1352 or 1579__SBML_DOT!SBML_DOT__peg_._1574 or 1579__SBML_DOT!SBML_DOT__peg_._1608 or 1579__SBML_DOT!SBML_DOT__peg_._1609 or 1579__SBML_DOT!SBML_DOT__peg_._194 or 1579__SBML_DOT!SBML_DOT__peg_._241 or 1579__SBML_DOT!SBML_DOT__peg_._242 or 1579__SBML_DOT!SBML_DOT__peg_._244 or 1579__SBML_DOT!SBML_DOT__peg_._245 or 1579__SBML_DOT!SBML_DOT__peg_._246 or 1579__SBML_DOT!SBML_DOT__peg_._247 or 1579__SBML_DOT!SBML_DOT__peg_._342 or 1579__SBML_DOT!SBML_DOT__peg_._400 or 1579__SBML_DOT!SBML_DOT__peg_._401 or 1579__SBML_DOT!SBML_DOT__peg_._402 or 1579__SBML_DOT!SBML_DOT__peg_._661 or 1579__SBML_DOT!SBML_DOT__peg_._662 or 1579__SBML_DOT!SBML_DOT__peg_._663 or 1579__SBML_DOT!SBML_DOT__peg_._755 or 1579__SBML_DOT!SBML_DOT__peg_._882 or 1579__SBML_DOT!SBML_DOT__peg_._883 or 1579__SBML_DOT!SBML_DOT__peg_._884)

6. Dipeptide transport via ABC system (ala-glu) (rxn05541_c), EC 3.A.1.5.-
   H2O [cytosol] + ATP [cytosol] + ala-L-glu-L [extracellular] → ADP [cytosol] + Phosphate [cytosol] + H+ [cytosol] + ala-L-glu-L [cytosol]
   Genes: (1579__SBML_DOT!SBML_DOT__peg_._1320 or 1579__SBML_DOT!SBML_DOT__peg_._251) or (1579__SBML_DOT!SBML_DOT__peg_._1318 or 1579__SBML_DOT!SBML_DOT__peg_._249) or (1579__SBML_DOT!SBML_DOT__peg_._1321 or 1579__SBML_DOT!SBML_DOT__peg_._250) or (1579__SBML_DOT!SBML_DOT__peg_._1316 or 1579__SBML_DOT!SBML_DOT__peg_._1317 or 1579__SBML_DOT!SBML_DOT__peg_._1350 or 1579__SBML_DOT!SBML_DOT__peg_._1351 or 1579__SBML_DOT!SBML_DOT__peg_._1352 or 1579__SBML_DOT!SBML_DOT__peg_._1574 or 1579__SBML_DOT!SBML_DOT__peg_._1608 or 1579__SBML_DOT!SBML_DOT__peg_._1609 or 1579__SBML_DOT!SBML_DOT__peg_._194 or 1579__SBML_DOT!SBML_DOT__peg_._241 or 1579__SBML_DOT!SBML_DOT__peg_._242 or 1579__SBML_DOT!SBML_DOT__peg_._244 or 1579__SBML_DOT!SBML_DOT__peg_._245 or 1579__SBML_DOT!SBML_DOT__peg_._246 or 1579__SBML_DOT!SBML_DOT__peg_._247 or 1579__SBML_DOT!SBML_DOT__peg_._342 or 1579__SBML_DOT!SBML_DOT__peg_._400 or 1579__SBML_DOT!SBML_DOT__peg_._401 or 1579__SBML_DOT!SBML_DOT__peg_._402 or 1579__SBML_DOT!SBML_DOT__peg_._661 or 1579__SBML_DOT!SBML_DOT__peg_._662 or 1579__SBML_DOT!SBML_DOT__peg_._663 or 1579__SBML_DOT!SBML_DOT__peg_._755 or 1579__SBML_DOT!SBML_DOT__peg_._882 or 1579__SBML_DOT!SBML_DOT__peg_._883 or 1579__SBML_DOT!SBML_DOT__peg_._884)

7. salicin transport via PEP:Pyr PTS (rxn05647_c)
   Phosphoenolpyruvate [cytosol] + Salicin [extracellular] ⇌ Pyruvate [cytosol] + Salicin-6P [cytosol]
   Genes: 1579__SBML_DOT!SBML_DOT__peg_._535

8. D-glucosamine transport via PEP:Pyr PTS (rxn05569_c)
   Phosphoenolpyruvate [cytosol] + GLUM [extracellular] ⇌ Pyruvate [cytosol] + D-Glucosamine phosphate [cytosol]
   Genes: 1579__SBML_DOT!SBML_DOT__peg_._535

9. D-fructose transport via PEP:Pyr PTS (rxn05560_c)
   Phosphoenolpyruvate [cytosol] + D-Fructose [extracellular] ⇌ Pyruvate [cytosol] + D-fructose-1-phosphate [cytosol]
   Genes: 1579__SBML_DOT!SBML_DOT__peg_._1897 and 1579__SBML_DOT!SBML_DOT__peg_._1897 and 1579__SBML_DOT!SBML_DOT__peg_._1897 and 1579__SBML_DOT!SBML_DOT__peg_._535

10. mannitol transport via PEP:Pyr PTS (rxn05617_c)
   Phosphoenolpyruvate [cytosol] + D-Mannitol [extracellular] ⇌ Pyruvate [cytosol] + D-mannitol-1-phosphate [cytosol]
   Genes: 1579__SBML_DOT!SBML_DOT__peg_._535

11. maltose transport via PEP:Pyr PTS (rxn05607_c)
   Phosphoenolpyruvate [cytosol] + Maltose [extracellular] ⇌ Pyruvate [cytosol] + maltose-6-phosphate [cytosol]
   Genes: 1579__SBML_DOT!SBML_DOT__peg_._535

12. sucrose transport via PEP:Pyr PTS (rxn05655_c)
   Phosphoenolpyruvate [cytosol] + Sucrose [extracellular] ⇌ Pyruvate [cytosol] + 6-Phosphosucrose [cytosol]
   Genes: 1579__SBML_DOT!SBML_DOT__peg_._535

13. Galactitol transport via PEP:Pyr PTS (rxn05567_c)
   Phosphoenolpyruvate [cytosol] + Dulcose [extracellular] ⇌ Pyruvate [cytosol] + Galactitol 1-phosphate [cytosol]
   Genes: 1579__SBML_DOT!SBML_DOT__peg_._535

14. N-Acetyl-D-glucosamine transport via PEP:Pyr PTS (rxn05485_c)
   Phosphoenolpyruvate [cytosol] + N-Acetyl-D-glucosamine [extracellular] ⇌ Pyruvate [cytosol] + N-Acetyl-D-glucosamine 6-phosphate [cytosol]
   Genes: 1579__SBML_DOT!SBML_DOT__peg_._535

15. arbutin transport via PEP:Pyr PTS (rxn05501_c)
   Phosphoenolpyruvate [cytosol] + Ursin [extracellular] ⇌ Pyruvate [cytosol] + Arbutin-6P [cytosol]
   Genes: 1579__SBML_DOT!SBML_DOT__peg_._535

16. D-sorbitol transport via PEP:Pyr PTS (rxn10184_c)
   Phosphoenolpyruvate [cytosol] + Sorbitol [extracellular] ⇌ Pyruvate [cytosol] + Sorbitol 6-phosphate [cytosol]
   Genes: 1579__SBML_DOT!SBML_DOT__peg_._535

17. D-mannose transport via PEP:Pyr PTS (rxn05610_c)
   Phosphoenolpyruvate [cytosol] + D-Mannose [extracellular] ⇌ Pyruvate [cytosol] + D-mannose-6-phosphate [cytosol]
   Genes: 1579__SBML_DOT!SBML_DOT__peg_._1697 or (1579__SBML_DOT!SBML_DOT__peg_._1698 and 1579__SBML_DOT!SBML_DOT__peg_._1699 and 1579__SBML_DOT!SBML_DOT__peg_._1699 and 1579__SBML_DOT!SBML_DOT__peg_._535)

18. D-glucose transport via PEP:Pyr PTS (rxn05226_c)
   D-Glucose [extracellular] + Phosphoenolpyruvate [cytosol] ⇌ Pyruvate [cytosol] + D-glucose-6-phosphate [cytosol]
   Genes: 1579__SBML_DOT!SBML_DOT__peg_._535

19. trehalose transport via PEP:Pyr PTS (rxn02005_c)
   Phosphoenolpyruvate [cytosol] + TRHL [extracellular] ⇌ Pyruvate [cytosol] + Trehalose 6-phosphate [cytosol]
   Genes: 1579__SBML_DOT!SBML_DOT__peg_._535

20. cellobiose transport via PEP:Pyr PTS (rxn05518_c)
   Phosphoenolpyruvate [cytosol] + CELB [extracellular] ⇌ Pyruvate [cytosol] + cellobiose 6-phoshate [cytosol]
   Genes: 1579__SBML_DOT!SBML_DOT__peg_._1974 or 1579__SBML_DOT!SBML_DOT__peg_._502

21. Cadmium-translocating P-type ATPase (rxn05516_c), EC 3.6.3.3, 3.6.3.46, 3.A.3.-.-
   H2O [cytosol] + ATP [cytosol] + Cd2+ [cytosol] → ADP [cytosol] + Phosphate [cytosol] + H+ [cytosol] + Cd2+ [extracellular]
   Genes: 1579__SBML_DOT!SBML_DOT__peg_._1179 or 1579__SBML_DOT!SBML_DOT__peg_._627

22. H2Ot5 (rxn05319_c)
   H2O [cytosol] → H2O [extracellular]

23. oligopeptide-transporting ATPase (rxn05539_c), EC 3.6.3.23, 3.A.1.5.-
   H2O [cytosol] + ATP [cytosol] + Cys-Gly [extracellular] → ADP [cytosol] + Phosphate [cytosol] + H+ [cytosol] + Cys-Gly [cytosol]
   Genes: (1579__SBML_DOT!SBML_DOT__peg_._1320 or 1579__SBML_DOT!SBML_DOT__peg_._251) or (1579__SBML_DOT!SBML_DOT__peg_._1318 or 1579__SBML_DOT!SBML_DOT__peg_._249) or (1579__SBML_DOT!SBML_DOT__peg_._1321 or 1579__SBML_DOT!SBML_DOT__peg_._250) or (1579__SBML_DOT!SBML_DOT__peg_._1316 or 1579__SBML_DOT!SBML_DOT__peg_._1317 or 1579__SBML_DOT!SBML_DOT__peg_._1350 or 1579__SBML_DOT!SBML_DOT__peg_._1351 or 1579__SBML_DOT!SBML_DOT__peg_._1352 or 1579__SBML_DOT!SBML_DOT__peg_._1574 or 1579__SBML_DOT!SBML_DOT__peg_._1608 or 1579__SBML_DOT!SBML_DOT__peg_._1609 or 1579__SBML_DOT!SBML_DOT__peg_._194 or 1579__SBML_DOT!SBML_DOT__peg_._241 or 1579__SBML_DOT!SBML_DOT__peg_._242 or 1579__SBML_DOT!SBML_DOT__peg_._244 or 1579__SBML_DOT!SBML_DOT__peg_._245 or 1579__SBML_DOT!SBML_DOT__peg_._246 or 1579__SBML_DOT!SBML_DOT__peg_._247 or 1579__SBML_DOT!SBML_DOT__peg_._342 or 1579__SBML_DOT!SBML_DOT__peg_._400 or 1579__SBML_DOT!SBML_DOT__peg_._401 or 1579__SBML_DOT!SBML_DOT__peg_._402 or 1579__SBML_DOT!SBML_DOT__peg_._661 or 1579__SBML_DOT!SBML_DOT__peg_._662 or 1579__SBML_DOT!SBML_DOT__peg_._663 or 1579__SBML_DOT!SBML_DOT__peg_._755 or 1579__SBML_DOT!SBML_DOT__peg_._882 or 1579__SBML_DOT!SBML_DOT__peg_._883 or 1579__SBML_DOT!SBML_DOT__peg_._884)

24. Ammonia transport via diffusion (rxn05466_c)
   NH3 [extracellular] ⇌ NH3 [cytosol]
   Genes: 1579__SBML_DOT!SBML_DOT__peg_._1582

25. arginine/ornithine antiporter (rxn10131_c)
   L-Arginine [extracellular] + Ornithine [cytosol] ⇌ L-Arginine [cytosol] + Ornithine [extracellular]
   Genes: 1579__SBML_DOT!SBML_DOT__peg_._1731 or 1579__SBML_DOT!SBML_DOT__peg_._1733 or 1579__SBML_DOT!SBML_DOT__peg_._905

26. oligopeptide-transporting ATPase (rxn05535_c), EC 3.6.3.23, 3.A.1.5.-
   H2O [cytosol] + ATP [cytosol] + Gly-Met [extracellular] → ADP [cytosol] + Phosphate [cytosol] + H+ [cytosol] + Gly-Met [cytosol]
   Genes: (1579__SBML_DOT!SBML_DOT__peg_._1320 or 1579__SBML_DOT!SBML_DOT__peg_._251) or (1579__SBML_DOT!SBML_DOT__peg_._1318 or 1579__SBML_DOT!SBML_DOT__peg_._249) or (1579__SBML_DOT!SBML_DOT__peg_._1321 or 1579__SBML_DOT!SBML_DOT__peg_._250) or (1579__SBML_DOT!SBML_DOT__peg_._1316 or 1579__SBML_DOT!SBML_DOT__peg_._1317 or 1579__SBML_DOT!SBML_DOT__peg_._1350 or 1579__SBML_DOT!SBML_DOT__peg_._1351 or 1579__SBML_DOT!SBML_DOT__peg_._1352 or 1579__SBML_DOT!SBML_DOT__peg_._1574 or 1579__SBML_DOT!SBML_DOT__peg_._1608 or 1579__SBML_DOT!SBML_DOT__peg_._1609 or 1579__SBML_DOT!SBML_DOT__peg_._194 or 1579__SBML_DOT!SBML_DOT__peg_._241 or 1579__SBML_DOT!SBML_DOT__peg_._242 or 1579__SBML_DOT!SBML_DOT__peg_._244 or 1579__SBML_DOT!SBML_DOT__peg_._245 or 1579__SBML_DOT!SBML_DOT__peg_._246 or 1579__SBML_DOT!SBML_DOT__peg_._247 or 1579__SBML_DOT!SBML_DOT__peg_._342 or 1579__SBML_DOT!SBML_DOT__peg_._400 or 1579__SBML_DOT!SBML_DOT__peg_._401 or 1579__SBML_DOT!SBML_DOT__peg_._402 or 1579__SBML_DOT!SBML_DOT__peg_._661 or 1579__SBML_DOT!SBML_DOT__peg_._662 or 1579__SBML_DOT!SBML_DOT__peg_._663 or 1579__SBML_DOT!SBML_DOT__peg_._755 or 1579__SBML_DOT!SBML_DOT__peg_._882 or 1579__SBML_DOT!SBML_DOT__peg_._883 or 1579__SBML_DOT!SBML_DOT__peg_._884)

27. phosphate-transporting ATPase (rxn05145_c), EC 3.6.3.27, 3.A.1.7.-, 7.3.2.1
   H2O [cytosol] + ATP [cytosol] + Phosphate [extracellular] ⇌ ADP [cytosol] + 2 Phosphate [cytosol] + H+ [cytosol]
   Genes: 1579__SBML_DOT!SBML_DOT__peg_._890 and 1579__SBML_DOT!SBML_DOT__peg_._891 and 1579__SBML_DOT!SBML_DOT__peg_._892 and 1579__SBML_DOT!SBML_DOT__peg_._893

28. nonpolar-amino-acid-transporting ATPase (rxn05219_c), EC 3.6.3.22
   H2O [cytosol] + ATP [cytosol] + L-Methionine [extracellular] → ADP [cytosol] + Phosphate [cytosol] + L-Methionine [cytosol] + H+ [cytosol]
   Genes: (1579__SBML_DOT!SBML_DOT__peg_._762 or 1579__SBML_DOT!SBML_DOT__peg_._95) and 1579__SBML_DOT!SBML_DOT__peg_._764

29. zinc transport via ABC system (rxn05150_c), EC 3.A.1.15.-, 7.2.2.s
   H2O [cytosol] + ATP [cytosol] + Zn2+ [extracellular] → ADP [cytosol] + Phosphate [cytosol] + Zn2+ [cytosol] + H+ [cytosol]
   Genes: 1579__SBML_DOT!SBML_DOT__peg_._1895

30. oligopeptide-transporting ATPase (rxn05533_c), EC 3.6.3.23, 3.A.1.5.-
   H2O [cytosol] + ATP [cytosol] + ala-L-asp-L [extracellular] → ADP [cytosol] + Phosphate [cytosol] + H+ [cytosol] + ala-L-asp-L [cytosol]
   Genes: (1579__SBML_DOT!SBML_DOT__peg_._1320 or 1579__SBML_DOT!SBML_DOT__peg_._251) or (1579__SBML_DOT!SBML_DOT__peg_._1318 or 1579__SBML_DOT!SBML_DOT__peg_._249) or (1579__SBML_DOT!SBML_DOT__peg_._1321 or 1579__SBML_DOT!SBML_DOT__peg_._250) or (1579__SBML_DOT!SBML_DOT__peg_._1316 or 1579__SBML_DOT!SBML_DOT__peg_._1317 or 1579__SBML_DOT!SBML_DOT__peg_._1350 or 1579__SBML_DOT!SBML_DOT__peg_._1351 or 1579__SBML_DOT!SBML_DOT__peg_._1352 or 1579__SBML_DOT!SBML_DOT__peg_._1574 or 1579__SBML_DOT!SBML_DOT__peg_._1608 or 1579__SBML_DOT!SBML_DOT__peg_._1609 or 1579__SBML_DOT!SBML_DOT__peg_._194 or 1579__SBML_DOT!SBML_DOT__peg_._241 or 1579__SBML_DOT!SBML_DOT__peg_._242 or 1579__SBML_DOT!SBML_DOT__peg_._244 or 1579__SBML_DOT!SBML_DOT__peg_._245 or 1579__SBML_DOT!SBML_DOT__peg_._246 or 1579__SBML_DOT!SBML_DOT__peg_._247 or 1579__SBML_DOT!SBML_DOT__peg_._342 or 1579__SBML_DOT!SBML_DOT__peg_._400 or 1579__SBML_DOT!SBML_DOT__peg_._401 or 1579__SBML_DOT!SBML_DOT__peg_._402 or 1579__SBML_DOT!SBML_DOT__peg_._661 or 1579__SBML_DOT!SBML_DOT__peg_._662 or 1579__SBML_DOT!SBML_DOT__peg_._663 or 1579__SBML_DOT!SBML_DOT__peg_._755 or 1579__SBML_DOT!SBML_DOT__peg_._882 or 1579__SBML_DOT!SBML_DOT__peg_._883 or 1579__SBML_DOT!SBML_DOT__peg_._884)

31. Gly-Phe ABC transporters (rxn12850_c), EC 3.A.1.5.-
   H2O [cytosol] + ATP [cytosol] + Gly-Phe [extracellular] → ADP [cytosol] + Phosphate [cytosol] + H+ [cytosol] + Gly-Phe [cytosol]
   Genes: (1579__SBML_DOT!SBML_DOT__peg_._1320 or 1579__SBML_DOT!SBML_DOT__peg_._251) or (1579__SBML_DOT!SBML_DOT__peg_._1318 or 1579__SBML_DOT!SBML_DOT__peg_._249) or (1579__SBML_DOT!SBML_DOT__peg_._1321 or 1579__SBML_DOT!SBML_DOT__peg_._250) or (1579__SBML_DOT!SBML_DOT__peg_._1316 or 1579__SBML_DOT!SBML_DOT__peg_._1317 or 1579__SBML_DOT!SBML_DOT__peg_._1350 or 1579__SBML_DOT!SBML_DOT__peg_._1351 or 1579__SBML_DOT!SBML_DOT__peg_._1352 or 1579__SBML_DOT!SBML_DOT__peg_._1574 or 1579__SBML_DOT!SBML_DOT__peg_._1608 or 1579__SBML_DOT!SBML_DOT__peg_._1609 or 1579__SBML_DOT!SBML_DOT__peg_._194 or 1579__SBML_DOT!SBML_DOT__peg_._241 or 1579__SBML_DOT!SBML_DOT__peg_._242 or 1579__SBML_DOT!SBML_DOT__peg_._244 or 1579__SBML_DOT!SBML_DOT__peg_._245 or 1579__SBML_DOT!SBML_DOT__peg_._246 or 1579__SBML_DOT!SBML_DOT__peg_._247 or 1579__SBML_DOT!SBML_DOT__peg_._342 or 1579__SBML_DOT!SBML_DOT__peg_._400 or 1579__SBML_DOT!SBML_DOT__peg_._401 or 1579__SBML_DOT!SBML_DOT__peg_._402 or 1579__SBML_DOT!SBML_DOT__peg_._661 or 1579__SBML_DOT!SBML_DOT__peg_._662 or 1579__SBML_DOT!SBML_DOT__peg_._663 or 1579__SBML_DOT!SBML_DOT__peg_._755 or 1579__SBML_DOT!SBML_DOT__peg_._882 or 1579__SBML_DOT!SBML_DOT__peg_._883 or 1579__SBML_DOT!SBML_DOT__peg_._884)

32. D-serine transport via proton symport (rxn05649_c), EC 2.A.3.1.-
   H+ [extracellular] + D-Serine [extracellular] ⇌ H+ [cytosol] + D-Serine [cytosol]
   Genes: 1579__SBML_DOT!SBML_DOT__peg_._1694

33. SERt2 (rxn05307_c), EC 2.A.42.-.-
   L-Serine [extracellular] + H+ [extracellular] ⇌ L-Serine [cytosol] + H+ [cytosol]
   Genes: 1579__SBML_DOT!SBML_DOT__peg_._1694

34. D-methionine transport via ABC system (rxn05183_c), EC 7.4.2.j
   H2O [cytosol] + ATP [cytosol] + D-Methionine [extracellular] → ADP [cytosol] + Phosphate [cytosol] + H+ [cytosol] + D-Methionine [cytosol]
   Genes: (1579__SBML_DOT!SBML_DOT__peg_._762 or 1579__SBML_DOT!SBML_DOT__peg_._95) and 1579__SBML_DOT!SBML_DOT__peg_._764

35. Butyro-betaine ABC transport (rxn05193_c)
   H2O [cytosol] + ATP [cytosol] + Butyro-betaine [extracellular] → ADP [cytosol] + Phosphate [cytosol] + H+ [cytosol] + Butyro-betaine [cytosol]
   Genes: 1579__SBML_DOT!SBML_DOT__peg_._1130 and 1579__SBML_DOT!SBML_DOT__peg_._1130 and 1579__SBML_DOT!SBML_DOT__peg_._1131

36. Gly-Cys ABC transporters (rxn12848_c), EC 3.A.1.5.-
   H2O [cytosol] + ATP [cytosol] + Gly-Cys [extracellular] → ADP [cytosol] + Phosphate [cytosol] + H+ [cytosol] + Gly-Cys [cytosol]
   Genes: (1579__SBML_DOT!SBML_DOT__peg_._1320 or 1579__SBML_DOT!SBML_DOT__peg_._251) or (1579__SBML_DOT!SBML_DOT__peg_._1318 or 1579__SBML_DOT!SBML_DOT__peg_._249) or (1579__SBML_DOT!SBML_DOT__peg_._1321 or 1579__SBML_DOT!SBML_DOT__peg_._250) or (1579__SBML_DOT!SBML_DOT__peg_._1316 or 1579__SBML_DOT!SBML_DOT__peg_._1317 or 1579__SBML_DOT!SBML_DOT__peg_._1350 or 1579__SBML_DOT!SBML_DOT__peg_._1351 or 1579__SBML_DOT!SBML_DOT__peg_._1352 or 1579__SBML_DOT!SBML_DOT__peg_._1574 or 1579__SBML_DOT!SBML_DOT__peg_._1608 or 1579__SBML_DOT!SBML_DOT__peg_._1609 or 1579__SBML_DOT!SBML_DOT__peg_._194 or 1579__SBML_DOT!SBML_DOT__peg_._241 or 1579__SBML_DOT!SBML_DOT__peg_._242 or 1579__SBML_DOT!SBML_DOT__peg_._244 or 1579__SBML_DOT!SBML_DOT__peg_._245 or 1579__SBML_DOT!SBML_DOT__peg_._246 or 1579__SBML_DOT!SBML_DOT__peg_._247 or 1579__SBML_DOT!SBML_DOT__peg_._342 or 1579__SBML_DOT!SBML_DOT__peg_._400 or 1579__SBML_DOT!SBML_DOT__peg_._401 or 1579__SBML_DOT!SBML_DOT__peg_._402 or 1579__SBML_DOT!SBML_DOT__peg_._661 or 1579__SBML_DOT!SBML_DOT__peg_._662 or 1579__SBML_DOT!SBML_DOT__peg_._663 or 1579__SBML_DOT!SBML_DOT__peg_._755 or 1579__SBML_DOT!SBML_DOT__peg_._882 or 1579__SBML_DOT!SBML_DOT__peg_._883 or 1579__SBML_DOT!SBML_DOT__peg_._884)

37. Xanthine ion-coupled transport (rxn05202_c), EC 2.A.40.-.-
   H+ [extracellular] + XAN [extracellular] ⇌ H+ [cytosol] + XAN [cytosol]
   Genes: 1579__SBML_DOT!SBML_DOT__peg_._261

38. oligopeptide-transporting ATPase (rxn05547_c), EC 3.6.3.23, 3.A.1.5.-
   H2O [cytosol] + ATP [cytosol] + Gly-Gln [extracellular] → ADP [cytosol] + Phosphate [cytosol] + H+ [cytosol] + Gly-Gln [cytosol]
   Genes: (1579__SBML_DOT!SBML_DOT__peg_._1320 or 1579__SBML_DOT!SBML_DOT__peg_._251) or (1579__SBML_DOT!SBML_DOT__peg_._1318 or 1579__SBML_DOT!SBML_DOT__peg_._249) or (1579__SBML_DOT!SBML_DOT__peg_._1321 or 1579__SBML_DOT!SBML_DOT__peg_._250) or (1579__SBML_DOT!SBML_DOT__peg_._1316 or 1579__SBML_DOT!SBML_DOT__peg_._1317 or 1579__SBML_DOT!SBML_DOT__peg_._1350 or 1579__SBML_DOT!SBML_DOT__peg_._1351 or 1579__SBML_DOT!SBML_DOT__peg_._1352 or 1579__SBML_DOT!SBML_DOT__peg_._1574 or 1579__SBML_DOT!SBML_DOT__peg_._1608 or 1579__SBML_DOT!SBML_DOT__peg_._1609 or 1579__SBML_DOT!SBML_DOT__peg_._194 or 1579__SBML_DOT!SBML_DOT__peg_._241 or 1579__SBML_DOT!SBML_DOT__peg_._242 or 1579__SBML_DOT!SBML_DOT__peg_._244 or 1579__SBML_DOT!SBML_DOT__peg_._245 or 1579__SBML_DOT!SBML_DOT__peg_._246 or 1579__SBML_DOT!SBML_DOT__peg_._247 or 1579__SBML_DOT!SBML_DOT__peg_._342 or 1579__SBML_DOT!SBML_DOT__peg_._400 or 1579__SBML_DOT!SBML_DOT__peg_._401 or 1579__SBML_DOT!SBML_DOT__peg_._402 or 1579__SBML_DOT!SBML_DOT__peg_._661 or 1579__SBML_DOT!SBML_DOT__peg_._662 or 1579__SBML_DOT!SBML_DOT__peg_._663 or 1579__SBML_DOT!SBML_DOT__peg_._755 or 1579__SBML_DOT!SBML_DOT__peg_._882 or 1579__SBML_DOT!SBML_DOT__peg_._883 or 1579__SBML_DOT!SBML_DOT__peg_._884)

39. riboflavin transport in via proton symport (rxn05645_c)
   H+ [extracellular] + Riboflavin [extracellular] ⇌ H+ [cytosol] + Riboflavin [cytosol]
   Genes: 1579__SBML_DOT!SBML_DOT__peg_._812

40. D-alanine transport via proton symport (rxn05494_c), EC 2.A.3.1.-
   H+ [extracellular] + D-Alanine [extracellular] ⇌ H+ [cytosol] + D-Alanine [cytosol]
   Genes: 1579__SBML_DOT!SBML_DOT__peg_._1694 or 1579__SBML_DOT!SBML_DOT__peg_._1694

41. Glycine betaine transport via ABC system (rxn05181_c), EC 3.A.1.12.-
   H2O [cytosol] + ATP [cytosol] + BET [extracellular] → ADP [cytosol] + Phosphate [cytosol] + H+ [cytosol] + BET [cytosol]
   Genes: (1579__SBML_DOT!SBML_DOT__peg_._1130 and 1579__SBML_DOT!SBML_DOT__peg_._1130 and 1579__SBML_DOT!SBML_DOT__peg_._1131) or 1579__SBML_DOT!SBML_DOT__peg_._1131

42. Gly-Try ABC transporters (rxn12851_c), EC 3.A.1.5.-
   H2O [cytosol] + ATP [cytosol] + Gly-Tyr [extracellular] → ADP [cytosol] + Phosphate [cytosol] + H+ [cytosol] + Gly-Tyr [cytosol]
   Genes: (1579__SBML_DOT!SBML_DOT__peg_._1320 or 1579__SBML_DOT!SBML_DOT__peg_._251) or (1579__SBML_DOT!SBML_DOT__peg_._1318 or 1579__SBML_DOT!SBML_DOT__peg_._249) or (1579__SBML_DOT!SBML_DOT__peg_._1321 or 1579__SBML_DOT!SBML_DOT__peg_._250) or (1579__SBML_DOT!SBML_DOT__peg_._1316 or 1579__SBML_DOT!SBML_DOT__peg_._1317 or 1579__SBML_DOT!SBML_DOT__peg_._1350 or 1579__SBML_DOT!SBML_DOT__peg_._1351 or 1579__SBML_DOT!SBML_DOT__peg_._1352 or 1579__SBML_DOT!SBML_DOT__peg_._1574 or 1579__SBML_DOT!SBML_DOT__peg_._1608 or 1579__SBML_DOT!SBML_DOT__peg_._1609 or 1579__SBML_DOT!SBML_DOT__peg_._194 or 1579__SBML_DOT!SBML_DOT__peg_._241 or 1579__SBML_DOT!SBML_DOT__peg_._242 or 1579__SBML_DOT!SBML_DOT__peg_._244 or 1579__SBML_DOT!SBML_DOT__peg_._245 or 1579__SBML_DOT!SBML_DOT__peg_._246 or 1579__SBML_DOT!SBML_DOT__peg_._247 or 1579__SBML_DOT!SBML_DOT__peg_._342 or 1579__SBML_DOT!SBML_DOT__peg_._400 or 1579__SBML_DOT!SBML_DOT__peg_._401 or 1579__SBML_DOT!SBML_DOT__peg_._402 or 1579__SBML_DOT!SBML_DOT__peg_._661 or 1579__SBML_DOT!SBML_DOT__peg_._662 or 1579__SBML_DOT!SBML_DOT__peg_._663 or 1579__SBML_DOT!SBML_DOT__peg_._755 or 1579__SBML_DOT!SBML_DOT__peg_._882 or 1579__SBML_DOT!SBML_DOT__peg_._883 or 1579__SBML_DOT!SBML_DOT__peg_._884)